Glycolysis / Gluconeogenesis in Pseudomonas putida KT2440
Subsystem of simplified_wt_putida (SBGlab/PET2PHA), a genome-scale metabolic model of Pseudomonas putida KT2440. It holds 13 reactions and 18 genes.
The model file names no subsystems; reactions are grouped by the subsystem or pathway that their identifiers have in BiGG, VMH, KEGG or MetaCyc, so a group may be only a fragment of its pathway.

reaction | equation | compartment | EC | gene rule | PMID
enolase | D Glycerate 2 phosphate <=> H2O + Phosphoenolpyruvate | cytosol | 4.2.1.11 | PP_1612 | -
pyruvate kinase | ADP + H + Phosphoenolpyruvate => ATP + Pyruvate | cytosol | 2.7.1.40 | PP_4301 or PP_1362 | -
pyruvate dehydrogenase | Pyruvate + Coenzyme_A + NAD+ => CO2 + Nicotinamide adenine dinucleotide reduced + Acetyl_CoA | cytosol | 1.2.1, 1.2.1.51, 1.2.4.1 | (PP_0339 and PP_0338 and PP_4187) or (PP_0339 and PP_0338 and PP_5366) | - Closed in the default model.
phosphoenolpyruvate synthase | ATP + H2O + Pyruvate => 2 H + Phosphate + AMP + Phosphoenolpyruvate | cytosol | 2.7.9.2 | PP_2082 | -
fructose bisphosphate aldolase | D Fructose 1 6 bisphosphate <=> Glyceraldehyde 3 phosphate + Dihydroxyacetone_phosphate | cytosol | 4.1.2.13 | PP_4960 | -
triose phosphate isomerase | Dihydroxyacetone_phosphate <=> Glyceraldehyde 3 phosphate | cytosol | 5.3.1.1 | PP_4715 | -
glyceraldehyde 3 phosphate dehydrogenase | Phosphate + NAD+ + Glyceraldehyde 3 phosphate <=> H + Nicotinamide adenine dinucleotide reduced + 3 Phospho D glyceroyl phosphate | cytosol | 1.2.1.12, 1.2.1.59 | PP_1009 or PP_2149 | -
phosphoglycerate kinase | ATP + 3 Phospho D glycerate <=> ADP + 3 Phospho D glyceroyl phosphate | cytosol | 2.7.2.3 | PP_4963 | -
fructose bisphosphatase | H2O + D Fructose 1 6 bisphosphate => Phosphate + D Fructose 6 phosphate | cytosol | 3.1.3.11 | PP_5040 | -
glucose 6 phosphate isomerase | D Glucose 6 phosphate <=> D Fructose 6 phosphate | cytosol | 5.3.1.9 | PP_1808 or PP_4701 | -
glucose 1 phosphate adenylyltransferase | ATP + H + D Glucose 1 phosphate => Diphosphate + ADPglucose | cytosol | 2.7.7.27 | - | -
hexokinase D glucoseATP | ATP + D_Glucose => ADP + H + D Glucose 6 phosphate | cytosol | 2.7.1.1, 2.7.1.2 | PP_1011 | -
phosphoglycerate mutase | D Glycerate 2 phosphate <=> 3 Phospho D glycerate | cytosol | 5.4.2.1, 5.4.2.11, 5.4.2.12 | PP_5056 | -